BiGGr 562_16328: Transport, Outer Membrane
Organism: Escherichia coli (genome 562.16328)
58 reactions and 26 genes.
The model file names no subsystems; reactions are grouped by the subsystem or pathway that their identifiers have in BiGG, VMH, KEGG or MetaCyc, so a group may be only a fragment of its pathway.

1. Guanine transport via diffusion (extracellular to periplasm)
   guanine [extracellular space] <=> guanine [periplasm]
   Genes: HMEHKHHG_04236

2. inosine transport via diffusion (extracellular to periplasm)
   inosine [extracellular space] <=> inosine [periplasm]
   Genes: HMEHKHHG_04236

3. Coprogen transport via ton system (extracellular)
   Coprogen [extracellular space] + hydron [periplasm] => Coprogen [periplasm] + hydron [cytosol]
   Genes: HMEHKHHG_03329 and (HMEHKHHG_03132 and HMEHKHHG_00920 and HMEHKHHG_00919)

4. maltoseMaltotriose transport via diffusion (extracellular to periplasm) irreversible
   maltose [extracellular space] => maltose [periplasm]
   Genes: HMEHKHHG_05189

5. glucose transport via diffusion (extracellular to periplasm)
   D-glucopyranose [extracellular space] => D-glucopyranose [periplasm]
   Genes: HMEHKHHG_05189

6. Fe-enterobactin transport via ton system (extracellular)
   Fe-enterobactin [extracellular space] + hydron [periplasm] => Fe-enterobactin [periplasm] + hydron [cytosol]
   Genes: HMEHKHHG_04041 and (HMEHKHHG_03132 and HMEHKHHG_00920 and HMEHKHHG_00919)

7. Maltotriose transport via diffusion (extracellular to periplasm) irreversible
   Maltotriose [extracellular space] => Maltotriose [periplasm]
   Genes: HMEHKHHG_05189

8. MaltotetraoseMaltotriose transport via diffusion (extracellular to periplasm) irreversible
   Maltotetraose [extracellular space] => Maltotetraose [periplasm]
   Genes: HMEHKHHG_05189

9. MaltopentaoseMaltotriose transport via diffusion (extracellular to periplasm) irreversible
   Maltopentaose [extracellular space] => Maltopentaose [periplasm]
   Genes: HMEHKHHG_05189

10. deoxyuridine transport via diffusion (extracellular to periplasm)
   2'-deoxyuridine [extracellular space] <=> 2'-deoxyuridine [periplasm]
   Genes: HMEHKHHG_04236

11. aerobactin secretion (to extracellular)
   aerobactinate(3-) [periplasm] + hydron [periplasm] => aerobactinate(3-) [extracellular space] + hydron [cytosol]

12. uridine transport via diffusion (extracellular to periplasm)
   uridine [extracellular space] <=> uridine [periplasm]
   Genes: HMEHKHHG_04236

13. protoheme transport irreversible out via diffusion (periplasm to extracellular)
   ferroheme b(2-) [periplasm] => ferroheme b(2-) [extracellular space]

14. Fatty acid (dodecanoate) transport via facilitated irreversible diffusion (extracellular to periplasm)
   dodecanoate [extracellular space] => dodecanoate [periplasm]
   Genes: HMEHKHHG_01752

15. Tetradecanoate transport via facilitated irreversible diffusion (extracellular to periplasm)
   tetradecanoate [extracellular space] => tetradecanoate [periplasm]
   Genes: HMEHKHHG_01752

16. Hexadecanoate transport via facilitated irreversible diffusion (extracellular to periplasm)
   hexadecanoate [extracellular space] => hexadecanoate [periplasm]
   Genes: HMEHKHHG_01752

17. Octadecanoate transport via facilitated irreversible diffusion (extracellular to periplasm)
   octadecanoate [extracellular space] => octadecanoate [periplasm]
   Genes: HMEHKHHG_01752

18. Octadecenoate (n-C18:1) transport via facilitated irreversible diffusion (extracellular to periplasm)
   oleate [extracellular space] => oleate [periplasm]
   Genes: HMEHKHHG_01752

19. Ferrichrome transport via ton system (extracellular)
   Ferrichrome [extracellular space] + hydron [periplasm] => Ferrichrome [periplasm] + hydron [cytosol]
   Genes: (HMEHKHHG_03132 and HMEHKHHG_00920 and HMEHKHHG_00919) and HMEHKHHG_04557

20. Aerobactin transport via ton system (extracellular)
   Aerobactin [extracellular space] + hydron [periplasm] => Aerobactin [periplasm] + hydron [cytosol]

21. adenosine transport via diffusion (extracellular to periplasm)
   adenosine [extracellular space] <=> adenosine [periplasm]
   Genes: HMEHKHHG_04236

22. Fe(III)hydroxamine transport via ton system (extracellular)
   Fe(III)hydroxamate [extracellular space] + hydron [periplasm] => Fe(III)hydroxamate [periplasm] + hydron [cytosol]
   Genes: (HMEHKHHG_03132 and HMEHKHHG_00920 and HMEHKHHG_00919) and HMEHKHHG_04557

23. 1,4-alpha-D-glucan transport via diffusion (extracellular to periplasm) irreversible
   1,4-alpha-D-glucan [extracellular space] => 1,4-alpha-D-glucan [periplasm]
   Genes: HMEHKHHG_05189

24. deoxyadenosine transport via diffusion (extracellular to periplasm)
   2'-deoxyadenosine [extracellular space] <=> 2'-deoxyadenosine [periplasm]
   Genes: HMEHKHHG_04236

25. deoxycytidine transport via diffusion (extracellular to periplasm)
   2'-deoxycytidine [extracellular space] <=> 2'-deoxycytidine [periplasm]
   Genes: HMEHKHHG_04236

26. N-acetylneuraminate transport via diffusion (extracellular to periplasm)
   N-acetyl-beta-neuraminate [extracellular space] <=> N-acetyl-beta-neuraminate [periplasm]
   Genes: HMEHKHHG_04860 or HMEHKHHG_03633 or HMEHKHHG_01878

27. copper transport out via proton antiport
   copper(1+) [cytosol] + hydron [extracellular space] => copper(1+) [extracellular space] + hydron [cytosol]
   Genes: HMEHKHHG_04054 and HMEHKHHG_04052 and HMEHKHHG_04053 and HMEHKHHG_04051

28. Tetradecenoate transport via facilitated irreversible diffusion (extracellular to periplasm)
   myristoleate [extracellular space] => myristoleate [periplasm]
   Genes: HMEHKHHG_01752

29. Hexadecenoate transport via facilitated irreversible diffusion (extracellular to periplasm)
   palmitoleate [extracellular space] => palmitoleate [periplasm]
   Genes: HMEHKHHG_01752

30. Maltohexaose transport via diffusion (extracellular to periplasm) irreversible
   Maltohexaose [extracellular space] => Maltohexaose [periplasm]
   Genes: HMEHKHHG_05189

31. Ferric 2,3-dihydroxybenzoylserine transport via ton system (extracellular)
   Ferric 2,3-dihydroxybenzoylserine [extracellular space] + hydron [periplasm] => Ferric 2,3-dihydroxybenzoylserine [periplasm] + hydron [cytosol]
   Genes: ((HMEHKHHG_03132 and HMEHKHHG_00920 and HMEHKHHG_00919) and HMEHKHHG_03822) or ((HMEHKHHG_03132 and HMEHKHHG_00920 and HMEHKHHG_00919) and HMEHKHHG_01938)

32. Ferroxamine transport via ton system (extracellular)
   Generic ferrioxamine-Fe-III [extracellular space] + hydron [periplasm] => Generic ferrioxamine-Fe-III [periplasm] + hydron [cytosol]
   Genes: HMEHKHHG_04557 and (HMEHKHHG_03132 and HMEHKHHG_00920 and HMEHKHHG_00919)

33. myo-inositol phosphate transport via diffusion (extracellular to periplasm)
   myo-inositol hexakisphosphate(12-) [extracellular space] => myo-inositol hexakisphosphate(12-) [periplasm]

34. Chloramphenicol transport via TolC system
   chloramphenicol [periplasm] + hydron [periplasm] => chloramphenicol [extracellular space] + hydron [cytosol]
   Genes: (HMEHKHHG_04182 and HMEHKHHG_00894 and HMEHKHHG_01655) or (HMEHKHHG_04182 and HMEHKHHG_00894 and HMEHKHHG_04183)

35. Fusidic acid transport via TolC system
   Fusidic acid [periplasm] + hydron [periplasm] => Fusidic acid [extracellular space] + hydron [cytosol]
   Genes: (HMEHKHHG_04182 and HMEHKHHG_00894 and HMEHKHHG_04183) or (HMEHKHHG_04182 and HMEHKHHG_00894 and HMEHKHHG_01655)

36. Minocycline transport via TolC system
   hydron [periplasm] + minocycline zwitterion [periplasm] => hydron [cytosol] + minocycline zwitterion [extracellular space]
   Genes: (HMEHKHHG_04182 and HMEHKHHG_00894 and HMEHKHHG_01655) or (HMEHKHHG_04182 and HMEHKHHG_00894 and HMEHKHHG_04183)

37. Doxorubicin transport via TolC system
   doxorubicin [periplasm] + hydron [periplasm] => doxorubicin [extracellular space] + hydron [cytosol]
   Genes: (HMEHKHHG_04182 and HMEHKHHG_00894 and HMEHKHHG_04183) or (HMEHKHHG_04182 and HMEHKHHG_00894 and HMEHKHHG_01655)

38. Tetracycline transport via TolC system
   hydron [periplasm] + tetracycline zwitterion [periplasm] => hydron [cytosol] + tetracycline zwitterion [extracellular space]
   Genes: (HMEHKHHG_04182 and HMEHKHHG_00894 and HMEHKHHG_01655) or (HMEHKHHG_04182 and HMEHKHHG_00894 and HMEHKHHG_04183)

39. Methane Transport(extracellular via diffusion)
   methane [extracellular space] <=> methane [periplasm]

40. FMN transport, outer membrane
   FMN [periplasm] <=> FMN [extracellular space]
   Genes: HMEHKHHG_03633 or HMEHKHHG_04384 or HMEHKHHG_01878 or HMEHKHHG_02980

41. Cellobiose transport via diffusion (extracellular to periplasm)
   cellobiose [extracellular space] <=> cellobiose [periplasm]
   Genes: HMEHKHHG_04384 or HMEHKHHG_02980 or HMEHKHHG_03633 or HMEHKHHG_01878

42. FAD transport, outer membrane
   FAD [periplasm] <=> FAD [extracellular space]
   Genes: HMEHKHHG_04384 or HMEHKHHG_01878 or HMEHKHHG_02980 or HMEHKHHG_03633

43. 2-Deoxy-D-glucose transport via diffusion (extracellular)
   2-deoxy-D-glucopyranose [extracellular space] <=> 2-deoxy-D-glucopyranose [periplasm]
   Genes: HMEHKHHG_02980 or HMEHKHHG_04384 or HMEHKHHG_01878 or HMEHKHHG_03633

44. Cob(1)alamin transport via ton system (extermal)
   cob(I)alamin(1-) [extracellular space] + hydron [periplasm] => cob(I)alamin(1-) [periplasm] + hydron [cytosol]
   Genes: (HMEHKHHG_03132 and HMEHKHHG_00920 and HMEHKHHG_00919) and HMEHKHHG_05261

45. Cobinamide transport via ton system (extermal)
   cobinamide [extracellular space] + hydron [periplasm] => cobinamide [periplasm] + hydron [cytosol]
   Genes: (HMEHKHHG_03132 and HMEHKHHG_00920 and HMEHKHHG_00919) and HMEHKHHG_05261

46. 1-O-methyl-Beta-D-glucuronate via diffusion (extracellular)
   1-O-methyl-Beta-D-glucuronate [extracellular space] <=> 1-O-methyl-Beta-D-glucuronate [periplasm]
   Genes: HMEHKHHG_02980 or HMEHKHHG_04384 or HMEHKHHG_01878 or HMEHKHHG_03633

47. Ai2 transport, outer membrane
   (2R,4S)-2-methyltetrahydrofuran-2,3,3,4-tetrol [extracellular space] <=> (2R,4S)-2-methyltetrahydrofuran-2,3,3,4-tetrol [periplasm]
   Genes: HMEHKHHG_01878 or HMEHKHHG_03633 or HMEHKHHG_04384 or HMEHKHHG_02980

48. cesium transport via diffusion
   caesium(1+) [extracellular space] <=> caesium(1+) [periplasm]
   Genes: HMEHKHHG_03633 or HMEHKHHG_01878 or HMEHKHHG_04384 or HMEHKHHG_02980

49. Adenosylcobalimin transport via ton system (extermal)
   cobamamide [extracellular space] + hydron [periplasm] => cobamamide [periplasm] + hydron [cytosol]
   Genes: (HMEHKHHG_03132 and HMEHKHHG_00920 and HMEHKHHG_00919) and HMEHKHHG_05261

50. methylphosphonic acid transport via diffusion (extracellular to periplasm)
   methylphosphonate(1-) [extracellular space] <=> methylphosphonate(1-) [periplasm]
   Genes: HMEHKHHG_03633 or HMEHKHHG_04384 or HMEHKHHG_01878 or HMEHKHHG_02980

51. p-aminobenzoyl glutamate transport via diffusion (extracellular to periplasm)
   N-(4-aminobenzoyl)-L-glutamate [extracellular space] <=> N-(4-aminobenzoyl)-L-glutamate [periplasm]
   Genes: HMEHKHHG_04384 or HMEHKHHG_02980 or HMEHKHHG_01878 or HMEHKHHG_03633

52. Ferric-dicitrate transport via ton system (extracellular)
   Fe(III)dicitrate [extracellular space] + hydron [periplasm] => Fe(III)dicitrate [periplasm] + hydron [cytosol]
   Genes: GAP

53. 2,3-dihydroxypropane 1-sulfonate transport via diffusion
   3-sulfopropanediol(1-) [extracellular space] <=> 3-sulfopropanediol(1-) [periplasm]
   Genes: GAP

54. sulphoquinovose transport via diffusion
   6-sulfo-alpha-D-quinovose(1-) [extracellular space] <=> 6-sulfo-alpha-D-quinovose(1-) [periplasm]
   Genes: GAP

55. Novobiocin transport via TolC system
   hydron [periplasm] + novobiocin [periplasm] => hydron [cytosol] + novobiocin [extracellular space]
   Genes: (HMEHKHHG_04182 and HMEHKHHG_00894 and HMEHKHHG_01655) or (HMEHKHHG_04182 and HMEHKHHG_00894 and HMEHKHHG_04183)

56. Novobiocin transport via diffusion (extracellular to periplasm)
   novobiocin [extracellular space] <=> novobiocin [periplasm]
   Genes: none (spontaneous)

57. Rifampin transport via TolC system
   hydron [periplasm] + rifampicin [periplasm] => hydron [cytosol] + rifampicin [extracellular space]
   Genes: (HMEHKHHG_04182 and HMEHKHHG_00894 and HMEHKHHG_04183) or (HMEHKHHG_04182 and HMEHKHHG_00894 and HMEHKHHG_01655)

58. Rifampin transport via diffusion (extracellular to periplasm)
   rifampicin [extracellular space] <=> rifampicin [periplasm]
   Genes: none (spontaneous)